Thiamine metabolism in an organism or community that the file does not name
Subsystem of iCHO2441 (HamedRst/GEM-engine), a genome-scale metabolic model of an organism or community that the file does not name. It holds 5 reactions and 2 genes.
The model file names no subsystems; reactions are grouped by the subsystem or pathway that their identifiers have in BiGG, VMH, KEGG or MetaCyc, so a group may be only a fragment of its pathway.

- H2O + Thiamine diphosphate => proton + hydrogenphosphate + thiamine(1+) monophosphate(2-) in the mitochondrion. thiamin pyrophosphatase, mitochondrial (EC 3.6.1, 3.6.1.-, 3.6.1.15), no gene assigned.
- H2O + thiamine(1+) monophosphate(2-) => hydrogenphosphate + Thiamin in the cytosol. thiamin phosphatase (EC 3.1.3.2), no gene assigned.
- ATP(4-) + Thiamin => proton + AMP(2-) + Thiamine diphosphate in the cytosol. Thiamin pyrophosphokinase (EC 2.7.6.2), encoded by 100768444.
- ATP(4-) + Thiamine diphosphate => ADP(3-) + thiamine(1+) triphosphate(4-) in the cytosol. thiamine-diphosphate kinase (EC 2.7.4.15, 2.7.6.2), no gene assigned.
- H2O + thiamine(1+) triphosphate(4-) => proton + hydrogenphosphate + Thiamine diphosphate in the cytosol. thiamine-triphosphatase (EC 3.6.1.28), encoded by 100764351.

Genes: 100764351, 100768444